nitrite-dependent anaerobic methane oxidation in an organism or community that the file does not name
Subsystem of ecoli_k12_genome (kshitijtandon/fisabio-gapseq-workshop), a genome-scale metabolic model of an organism or community that the file does not name. It holds 4 reactions and 2 genes.

- 2 H+ [cytosol] + Cytochrome c2+ [cytosol] + Nitrite [extracellular space] → Cytochrome c3+ [cytosol] + H2O [extracellular space] + NO [extracellular space]. nitric-oxide:ferricytochrome-c oxidoreductase (EC 1.7.2.1, 1.9.3.2), encoded by NP_415262.1 or NP_415498.1.
- 2 H+ + Nitrite + Ferrocytochrome c2 → H2O + Ferricytochrome c2 + NO in the cytosol. nitric-oxide:ferricytochrome-c2 oxidoreductase (EC 1.7.2.1, 1.9.3.2), encoded by NP_415262.1 or NP_415498.1.
- 2 H+ + Nitrite + Reduced azurin → H2O + NO + Oxidized azurin in the cytosol. nitric-oxide:oxidized azurin oxidoreductase (EC 1.7.2.1, 1.9.3.2), encoded by NP_415262.1 or NP_415498.1.
- 2 H+ + Cytochrome c2+ + Nitrite → H2O + Cytochrome c3+ + NO in the cytosol. Nitrite reductase (NO forming) (EC 1.7.2.1, 1.9.3.2), encoded by NP_415262.1 or NP_415498.1.

Genes: NP_415262.1, NP_415498.1